Fatty acid metabolism - Methylophaga pinxianii
KEGG pathway mpin01212
Organism: Methylophaga pinxianii (Prokaryotes > Bacteria > other Gammaproteobacteria > Methylophaga)
The steps and any description are KEGG's general ones. This genome's genes are matched to them by orthology.
Class: Pathway map

[Fatty acid biosynthesis, elongation (module M00083, complete in this genome)]
1) Acetyl-[acyl-carrier protein] + Malonyl-[acyl-carrier protein] => Acetoacetyl-[acp]. Acetyl-[acyl-carrier protein] + Malonyl-[acyl-carrier protein] <=> Acetoacetyl-[acp] + CO2 + Acyl-carrier protein (R04355, EC 2.3.1.179, 2.3.1.41). Catalysed by 3-oxoacyl-[acyl-carrier-protein] synthase I: fabB (LGT42_012655); 3-oxoacyl-[acyl-carrier-protein] synthase II: fabF (LGT42_008575).
2) Acetoacetyl-[acp] => (3R)-3-Hydroxybutanoyl-[acyl-carrier protein]. (3R)-3-Hydroxybutanoyl-[acyl-carrier protein] + NADP+ <=> Acetoacetyl-[acp] + NADPH + H+ (R04533, EC 1.1.1.100). Catalysed by 3-oxoacyl-[acyl-carrier protein] reductase: fabG (LGT42_004610), fabG (LGT42_008565).
3) (3R)-3-Hydroxybutanoyl-[acyl-carrier protein] => But-2-enoyl-[acyl-carrier protein]. (3R)-3-Hydroxybutanoyl-[acyl-carrier protein] <=> But-2-enoyl-[acyl-carrier protein] + H2O (R04428, EC 4.2.1.59). Catalysed by 3-hydroxyacyl-[acyl-carrier protein] dehydratase / trans-2-decenoyl-[acyl-carrier protein] isomerase: fabA (LGT42_012660); 3-hydroxyacyl-[acyl-carrier-protein] dehydratase: fabZ (LGT42_012715).
4) But-2-enoyl-[acyl-carrier protein] => Butyryl-[acp]. Butyryl-[acp] + NAD+ <=> But-2-enoyl-[acyl-carrier protein] + NADH + H+ (R04429, EC 1.3.1.9). Catalysed by enoyl-[acyl-carrier protein] reductase I: LGT42_007375. Alternatively: Butyryl-[acp] + NADP+ <=> But-2-enoyl-[acyl-carrier protein] + NADPH + H+ (R04430, EC 1.3.1.10). Catalysed by enoyl-[acyl-carrier protein] reductase I: LGT42_007375.
5) Butyryl-[acp] + Malonyl-[acyl-carrier protein] => 3-Oxohexanoyl-[acp]. Butyryl-[acp] + Malonyl-[acyl-carrier protein] <=> 3-Oxohexanoyl-[acp] + CO2 + Acyl-carrier protein (R04952, EC 2.3.1.179, 2.3.1.41). Catalysed by 3-oxoacyl-[acyl-carrier-protein] synthase I: fabB; 3-oxoacyl-[acyl-carrier-protein] synthase II: fabF.
6) 3-Oxohexanoyl-[acp] => (3R)-3-Hydroxyhexanoyl-[acyl-carrier protein]. (3R)-3-Hydroxyhexanoyl-[acyl-carrier protein] + NADP+ <=> 3-Oxohexanoyl-[acp] + NADPH + H+ (R04953, EC 1.1.1.100). Catalysed by 3-oxoacyl-[acyl-carrier protein] reductase: fabG.
7) (3R)-3-Hydroxyhexanoyl-[acyl-carrier protein] => trans-Hex-2-enoyl-[acp]. (3R)-3-Hydroxyhexanoyl-[acyl-carrier protein] <=> trans-Hex-2-enoyl-[acp] + H2O (R04954, EC 4.2.1.59). Catalysed by 3-hydroxyacyl-[acyl-carrier protein] dehydratase / trans-2-decenoyl-[acyl-carrier protein] isomerase: fabA; 3-hydroxyacyl-[acyl-carrier-protein] dehydratase: fabZ.
8) trans-Hex-2-enoyl-[acp] => Hexanoyl-[acp]. Hexanoyl-[acp] + NAD+ <=> trans-Hex-2-enoyl-[acp] + NADH + H+ (R04955, EC 1.3.1.9). Catalysed by enoyl-[acyl-carrier protein] reductase I: LGT42_007375. Alternatively: Hexanoyl-[acp] + NADP+ <=> trans-Hex-2-enoyl-[acp] + NADPH + H+ (R04956, EC 1.3.1.10). Catalysed by enoyl-[acyl-carrier protein] reductase I: LGT42_007375.
9) Hexanoyl-[acp] + Malonyl-[acyl-carrier protein] => 3-Oxooctanoyl-[acp]. Hexanoyl-[acp] + Malonyl-[acyl-carrier protein] <=> 3-Oxooctanoyl-[acp] + CO2 + Acyl-carrier protein (R04957, EC 2.3.1.179, 2.3.1.41). Catalysed by 3-oxoacyl-[acyl-carrier-protein] synthase I: fabB; 3-oxoacyl-[acyl-carrier-protein] synthase II: fabF.
10) 3-Oxooctanoyl-[acp] => (3R)-3-Hydroxyoctanoyl-[acyl-carrier protein]. (3R)-3-Hydroxyoctanoyl-[acyl-carrier protein] + NADP+ <=> 3-Oxooctanoyl-[acp] + NADPH + H+ (R04536, EC 1.1.1.100). Catalysed by 3-oxoacyl-[acyl-carrier protein] reductase: fabG.
11) (3R)-3-Hydroxyoctanoyl-[acyl-carrier protein] => trans-Oct-2-enoyl-[acp]. (3R)-3-Hydroxyoctanoyl-[acyl-carrier protein] <=> trans-Oct-2-enoyl-[acp] + H2O (R04537, EC 4.2.1.59). Catalysed by 3-hydroxyacyl-[acyl-carrier protein] dehydratase / trans-2-decenoyl-[acyl-carrier protein] isomerase: fabA; 3-hydroxyacyl-[acyl-carrier-protein] dehydratase: fabZ.
12) trans-Oct-2-enoyl-[acp] => Octanoyl-[acp]. Octanoyl-[acp] + NAD+ <=> trans-Oct-2-enoyl-[acp] + NADH + H+ (R04958, EC 1.3.1.9). Catalysed by enoyl-[acyl-carrier protein] reductase I: LGT42_007375. Alternatively: Octanoyl-[acp] + NADP+ <=> trans-Oct-2-enoyl-[acp] + NADPH + H+ (R04959, EC 1.3.1.10). Catalysed by enoyl-[acyl-carrier protein] reductase I: LGT42_007375.
13) Octanoyl-[acp] + Malonyl-[acyl-carrier protein] => 3-Oxodecanoyl-[acp]. Octanoyl-[acp] + Malonyl-[acyl-carrier protein] <=> 3-Oxodecanoyl-[acp] + CO2 + Acyl-carrier protein (R04960, EC 2.3.1.179, 2.3.1.41). Catalysed by 3-oxoacyl-[acyl-carrier-protein] synthase I: fabB; 3-oxoacyl-[acyl-carrier-protein] synthase II: fabF.
14) 3-Oxodecanoyl-[acp] => (3R)-3-Hydroxydecanoyl-[acyl-carrier protein]. (3R)-3-Hydroxydecanoyl-[acyl-carrier protein] + NADP+ <=> 3-Oxodecanoyl-[acp] + NADPH (R04534, EC 1.1.1.100). Catalysed by 3-oxoacyl-[acyl-carrier protein] reductase: fabG.
15) (3R)-3-Hydroxydecanoyl-[acyl-carrier protein] => trans-Dec-2-enoyl-[acp]. (3R)-3-Hydroxydecanoyl-[acyl-carrier protein] <=> trans-Dec-2-enoyl-[acp] + H2O (R04535, EC 4.2.1.59). Catalysed by 3-hydroxyacyl-[acyl-carrier protein] dehydratase / trans-2-decenoyl-[acyl-carrier protein] isomerase: fabA; 3-hydroxyacyl-[acyl-carrier-protein] dehydratase: fabZ.
16) trans-Dec-2-enoyl-[acp] => Decanoyl-[acp]. Decanoyl-[acp] + NAD+ <=> trans-Dec-2-enoyl-[acp] + NADH + H+ (R04961, EC 1.3.1.9). Catalysed by enoyl-[acyl-carrier protein] reductase I: LGT42_007375. Alternatively: Decanoyl-[acp] + NADP+ <=> trans-Dec-2-enoyl-[acp] + NADPH + H+ (R04962, EC 1.3.1.10). Catalysed by enoyl-[acyl-carrier protein] reductase I: LGT42_007375.
17) Decanoyl-[acp] + Malonyl-[acyl-carrier protein] => 3-Oxododecanoyl-[acp]. Decanoyl-[acp] + Malonyl-[acyl-carrier protein] <=> 3-Oxododecanoyl-[acp] + CO2 + Acyl-carrier protein (R04963, EC 2.3.1.179, 2.3.1.41). Catalysed by 3-oxoacyl-[acyl-carrier-protein] synthase I: fabB; 3-oxoacyl-[acyl-carrier-protein] synthase II: fabF.
18) 3-Oxododecanoyl-[acp] => (3R)-3-Hydroxydodecanoyl-[acyl-carrier protein]. (3R)-3-Hydroxydodecanoyl-[acyl-carrier protein] + NADP+ <=> 3-Oxododecanoyl-[acp] + NADPH + H+ (R04964, EC 1.1.1.100). Catalysed by 3-oxoacyl-[acyl-carrier protein] reductase: fabG.
19) (3R)-3-Hydroxydodecanoyl-[acyl-carrier protein] => trans-Dodec-2-enoyl-[acp]. (3R)-3-Hydroxydodecanoyl-[acyl-carrier protein] <=> trans-Dodec-2-enoyl-[acp] + H2O (R04965, EC 4.2.1.59). Catalysed by 3-hydroxyacyl-[acyl-carrier protein] dehydratase / trans-2-decenoyl-[acyl-carrier protein] isomerase: fabA; 3-hydroxyacyl-[acyl-carrier-protein] dehydratase: fabZ.
20) trans-Dodec-2-enoyl-[acp] => Dodecanoyl-[acyl-carrier protein]. Dodecanoyl-[acyl-carrier protein] + NAD+ <=> trans-Dodec-2-enoyl-[acp] + NADH + H+ (R04724, EC 1.3.1.9). Catalysed by enoyl-[acyl-carrier protein] reductase I: LGT42_007375. Alternatively: Dodecanoyl-[acyl-carrier protein] + NADP+ <=> trans-Dodec-2-enoyl-[acp] + NADPH + H+ (R04725, EC 1.3.1.10). Catalysed by enoyl-[acyl-carrier protein] reductase I: LGT42_007375.
21) Dodecanoyl-[acyl-carrier protein] + Malonyl-[acyl-carrier protein] => 3-Oxotetradecanoyl-[acp]. Dodecanoyl-[acyl-carrier protein] + Malonyl-[acyl-carrier protein] <=> 3-Oxotetradecanoyl-[acp] + CO2 + Acyl-carrier protein (R04726, EC 2.3.1.179, 2.3.1.41). Catalysed by 3-oxoacyl-[acyl-carrier-protein] synthase I: fabB; 3-oxoacyl-[acyl-carrier-protein] synthase II: fabF.
22) 3-Oxotetradecanoyl-[acp] => (3R)-3-Hydroxytetradecanoyl-[acyl-carrier protein]. (3R)-3-Hydroxytetradecanoyl-[acyl-carrier protein] + NADP+ <=> 3-Oxotetradecanoyl-[acp] + NADPH + H+ (R04566, EC 1.1.1.100). Catalysed by 3-oxoacyl-[acyl-carrier protein] reductase: fabG.
23) (3R)-3-Hydroxytetradecanoyl-[acyl-carrier protein] => trans-Tetradec-2-enoyl-[acp]. (3R)-3-Hydroxytetradecanoyl-[acyl-carrier protein] <=> trans-Tetradec-2-enoyl-[acp] + H2O (R04568, EC 4.2.1.59). Catalysed by 3-hydroxyacyl-[acyl-carrier protein] dehydratase / trans-2-decenoyl-[acyl-carrier protein] isomerase: fabA; 3-hydroxyacyl-[acyl-carrier-protein] dehydratase: fabZ.
24) trans-Tetradec-2-enoyl-[acp] => Tetradecanoyl-[acp]. Tetradecanoyl-[acp] + NAD+ <=> trans-Tetradec-2-enoyl-[acp] + NADH + H+ (R04966, EC 1.3.1.9). Catalysed by enoyl-[acyl-carrier protein] reductase I: LGT42_007375. Alternatively: Tetradecanoyl-[acp] + NADP+ <=> trans-Tetradec-2-enoyl-[acp] + NADPH + H+ (R04967, EC 1.3.1.10). Catalysed by enoyl-[acyl-carrier protein] reductase I: LGT42_007375.
25) Tetradecanoyl-[acp] + Malonyl-[acyl-carrier protein] => 3-Oxohexadecanoyl-[acp]. Tetradecanoyl-[acp] + Malonyl-[acyl-carrier protein] <=> 3-Oxohexadecanoyl-[acp] + CO2 + Acyl-carrier protein (R04968, EC 2.3.1.179, 2.3.1.41). Catalysed by 3-oxoacyl-[acyl-carrier-protein] synthase I: fabB; 3-oxoacyl-[acyl-carrier-protein] synthase II: fabF.
26) 3-Oxohexadecanoyl-[acp] => (3R)-3-Hydroxypalmitoyl-[acyl-carrier protein]. (3R)-3-Hydroxypalmitoyl-[acyl-carrier protein] + NADP+ <=> 3-Oxohexadecanoyl-[acp] + NADPH + H+ (R04543, EC 1.1.1.100). Catalysed by 3-oxoacyl-[acyl-carrier protein] reductase: fabG.
27) (3R)-3-Hydroxypalmitoyl-[acyl-carrier protein] => trans-Hexadec-2-enoyl-[acp]. (3R)-3-Hydroxypalmitoyl-[acyl-carrier protein] <=> trans-Hexadec-2-enoyl-[acp] + H2O (R04544, EC 4.2.1.59). Catalysed by 3-hydroxyacyl-[acyl-carrier protein] dehydratase / trans-2-decenoyl-[acyl-carrier protein] isomerase: fabA; 3-hydroxyacyl-[acyl-carrier-protein] dehydratase: fabZ.
28) trans-Hexadec-2-enoyl-[acp] => Hexadecanoyl-[acp]. Hexadecanoyl-[acp] + NAD+ <=> trans-Hexadec-2-enoyl-[acp] + NADH + H+ (R04969, EC 1.3.1.9). Catalysed by enoyl-[acyl-carrier protein] reductase I: LGT42_007375. Alternatively: Hexadecanoyl-[acp] + NADP+ <=> trans-Hexadec-2-enoyl-[acp] + NADPH + H+ (R04970, EC 1.3.1.10). Catalysed by enoyl-[acyl-carrier protein] reductase I: LGT42_007375.

[Fatty acid biosynthesis, initiation (module M00082, complete in this genome)]
1) Acetyl-CoA => Malonyl-CoA. ATP + Acetyl-CoA + HCO3- <=> ADP + Orthophosphate + Malonyl-CoA (R00742, EC 6.4.1.2). Catalysed by acetyl-CoA carboxylase, biotin carboxylase subunit: accC (LGT42_002185); acetyl-CoA carboxylase carboxyl transferase subunit alpha: LGT42_010535; acetyl-CoA carboxylase carboxyl transferase subunit beta: accD (LGT42_007435); acetyl-CoA carboxylase biotin carboxyl carrier protein: accB (LGT42_002190).
2) Malonyl-CoA => Malonyl-[acyl-carrier protein]. Malonyl-CoA + Acyl-carrier protein <=> CoA + Malonyl-[acyl-carrier protein] (R01626, EC 2.3.1.39). Catalysed by [acyl-carrier-protein] S-malonyltransferase: fabD (LGT42_008560).
3) From the substrate of step 1: Acetyl-CoA => Acetyl-[acyl-carrier protein]. Reaction R01624. No gene is listed for this step.
4) Acetyl-[acyl-carrier protein] + Malonyl-[acyl-carrier protein] => Acetoacetyl-[acp]. Reaction R04355 (fabB, fabF), as in step 1 of module M00083.
- Alternative to steps 3-4: Acetyl-CoA + Malonyl-[acyl-carrier protein] => Acetoacetyl-[acp]. Acetyl-CoA + Malonyl-[acyl-carrier protein] <=> Acetoacetyl-[acp] + CoA + CO2 (R10707, EC 2.3.1.180). Catalysed by 3-oxoacyl-[acyl-carrier-protein] synthase III: LGT42_008555.

[Further reactions]
- Hexadecanoic acid => Palmitoyl-CoA. ATP + Hexadecanoic acid + CoA <=> AMP + Palmitoyl-CoA + Diphosphate (R01280, EC 6.2.1.3). Catalysed by long-chain-fatty-acid---CoA ligase: LGT42_007445.
- Hexadecanoyl-[acp] => 3-Oxostearoyl-[acp]. Hexadecanoyl-[acp] + Malonyl-[acyl-carrier protein] <=> 3-Oxostearoyl-[acp] + Acyl-carrier protein + CO2 (R07762, EC 2.3.1.179, 2.3.1.41). Catalysed by 3-oxoacyl-[acyl-carrier-protein] synthase I: fabB; 3-oxoacyl-[acyl-carrier-protein] synthase II: fabF.
- 3-Oxostearoyl-[acp] => (3R)-3-Hydroxyoctadecanoyl-[acyl-carrier protein]. 3-Oxostearoyl-[acp] + NADPH + H+ <=> (3R)-3-Hydroxyoctadecanoyl-[acyl-carrier protein] + NADP+ (R07763, EC 1.1.1.100). Catalysed by 3-oxoacyl-[acyl-carrier protein] reductase: fabG.
- (3R)-3-Hydroxyoctadecanoyl-[acyl-carrier protein] => (2E)-Octadecenoyl-[acp]. (3R)-3-Hydroxyoctadecanoyl-[acyl-carrier protein] <=> (2E)-Octadecenoyl-[acp] + H2O (R07764, EC 2.3.1.-, 4.2.1.-). Catalysed by 3-hydroxyacyl-[acyl-carrier-protein] dehydratase: fabZ.
- (2E)-Octadecenoyl-[acp] => Octadecanoyl-[acyl-carrier protein]. (2E)-Octadecenoyl-[acp] + NADH + H+ <=> Octadecanoyl-[acyl-carrier protein] + NAD+ (R07765, EC 1.3.1.9). Catalysed by enoyl-[acyl-carrier protein] reductase I: LGT42_007375.
- Links Stearoyl-CoA and Oleoyl-CoA. Stearoyl-CoA + 2 Ferrocytochrome b5 + Oxygen + 2 H+ <=> Oleoyl-CoA + 2 Ferricytochrome b5 + 2 H2O (R02222, EC 1.14.19.1). Catalysed by stearoyl-CoA desaturase (Delta-9 desaturase): LGT42_011050.

[Modules complete in this genome]
- beta-Oxidation, acyl-CoA synthesis (M00086)
- Fatty acid biosynthesis, initiation (M00082)
- Fatty acid biosynthesis, elongation (M00083)
